# Metabolic pathways - Amycolatopsis sp. BJA-103 (part 2 of 9)
KEGG pathway amyb01100
Organism: Amycolatopsis sp. BJA-103 (Prokaryotes > Bacteria > Actinomycetota > Amycolatopsis)
Genes are placed on KEGG's reference pathway by orthology. The organism may not use every step.

## Cobalamin biosynthesis, cobyrinate a,c-diamide => cobalamin (module M00122, complete in this genome)
7. N1-(5-Phospho-alpha-D-ribosyl)-5,6-dimethylbenzimidazole <=> alpha-Ribazole. N1-(5-Phospho-alpha-D-ribosyl)-5,6-dimethylbenzimidazole + H2O <=> alpha-Ribazole + Orthophosphate (R04594, EC 3.1.3.73). Catalysed by ribonuclease H / adenosylcobalamin/alpha-ribazole phosphatase: BKN51_39915.
8. Adenosine-GDP-cobinamide + alpha-Ribazole <=> Cobamide coenzyme. Cobamide coenzyme + GMP <=> Adenosine-GDP-cobinamide + alpha-Ribazole (R05223, EC 2.7.8.26). Catalysed by adenosylcobinamide-GDP ribazoletransferase: BKN51_00650.

## Leucine degradation, leucine => acetoacetate + acetyl-CoA (module M00036, complete in this genome)
1. L-Leucine <=> 4-Methyl-2-oxopentanoate. L-Leucine + 2-Oxoglutarate <=> 4-Methyl-2-oxopentanoate + L-Glutamate (R01090, EC 2.6.1.42). Catalysed by branched-chain amino acid aminotransferase: BKN51_22235.
2. 4-Methyl-2-oxopentanoate + Enzyme N6-(lipoyl)lysine => [Dihydrolipoyllysine-residue (2-methylpropanoyl)transferase] S-(3-methylbutanoyl)dihydrolipoyllysine. 4-Methyl-2-oxopentanoate + Thiamin diphosphate <=> 3-Methyl-1-hydroxybutyl-ThPP + CO2 (R07601, EC 1.2.4.4). Catalysed by 2-oxoisovalerate dehydrogenase E1 component subunit alpha: BKN51_13785, BKN51_33215; 2-oxoisovalerate dehydrogenase E1 component subunit beta: BKN51_13790, BKN51_33220. Then: 3-Methyl-1-hydroxybutyl-ThPP + Enzyme N6-(lipoyl)lysine <=> [Dihydrolipoyllysine-residue (2-methylpropanoyl)transferase] S-(3-methylbutanoyl)dihydrolipoyllysine + Thiamin diphosphate (R07602, EC 1.2.4.4). Catalysed by 2-oxoisovalerate dehydrogenase E1 component subunit alpha: BKN51_13785, BKN51_33215; 2-oxoisovalerate dehydrogenase E1 component subunit beta: BKN51_13790, BKN51_33220.
3. [Dihydrolipoyllysine-residue (2-methylpropanoyl)transferase] S-(3-methylbutanoyl)dihydrolipoyllysine <=> 3-Methylbutanoyl-CoA + Enzyme N6-(dihydrolipoyl)lysine. 3-Methylbutanoyl-CoA + Enzyme N6-(dihydrolipoyl)lysine <=> CoA + [Dihydrolipoyllysine-residue (2-methylpropanoyl)transferase] S-(3-methylbutanoyl)dihydrolipoyllysine (R04097, EC 2.3.1.168). Catalysed by 2-oxoisovalerate dehydrogenase E2 component (dihydrolipoyl transacylase): BKN51_13795, BKN51_33225.
4. Enzyme N6-(dihydrolipoyl)lysine <=> Enzyme N6-(lipoyl)lysine. Reaction R07618 (BKN51_01120, BKN51_22300), as in step 6 of module M00009.
5. From the product of step 3: 3-Methylbutanoyl-CoA <=> 3-Methylcrotonyl-CoA. 3-Methylbutanoyl-CoA + FAD <=> 3-Methylcrotonyl-CoA + FADH2 (R04095, EC 1.3.8.7). Catalysed by acyl-CoA dehydrogenase: BKN51_06965, BKN51_07230, BKN51_26940, BKN51_29140, BKN51_29240.
6. 3-Methylcrotonyl-CoA <=> 3-Methylglutaconyl-CoA. ATP + 3-Methylcrotonyl-CoA + HCO3- <=> ADP + Orthophosphate + 3-Methylglutaconyl-CoA (R04138, EC 6.4.1.4). Catalysed by 3-methylcrotonyl-CoA carboxylase alpha subunit: BKN51_26970; 3-methylcrotonyl-CoA carboxylase beta subunit: BKN51_26975.
7. 3-Methylglutaconyl-CoA <=> (S)-3-Hydroxy-3-methylglutaryl-CoA. (S)-3-Hydroxy-3-methylglutaryl-CoA <=> 3-Methylglutaconyl-CoA + H2O (R02085, EC 4.2.1.18). Catalysed by methylglutaconyl-CoA hydratase: BKN51_02335.
8. (S)-3-Hydroxy-3-methylglutaryl-CoA <=> Acetoacetate. (S)-3-Hydroxy-3-methylglutaryl-CoA <=> Acetyl-CoA + Acetoacetate (R01360, EC 4.1.3.4). Catalysed by hydroxymethylglutaryl-CoA lyase: BKN51_08645, BKN51_38930.

## Gluconeogenesis, oxaloacetate => fructose-6P (module M00003, complete in this genome)
1. Oxaloacetate <=> Phosphoenolpyruvate. GTP + Oxaloacetate <=> GDP + Phosphoenolpyruvate + CO2 (R00431, EC 4.1.1.32). Catalysed by phosphoenolpyruvate carboxykinase (GTP): BKN51_33375. Alternatively: ITP + Oxaloacetate <=> IDP + Phosphoenolpyruvate + CO2 (R00726, EC 4.1.1.32). Catalysed by phosphoenolpyruvate carboxykinase (GTP): BKN51_33375.
2. Phosphoenolpyruvate <=> 2-Phospho-D-glycerate. Reaction R00658 (BKN51_16280, BKN51_28190), as in step 9 of module M00001.
3. 2-Phospho-D-glycerate <=> 3-Phospho-D-glycerate. Reaction R01518 (BKN51_20740, BKN51_36490, BKN51_18075, BKN51_27970), as in step 8 of module M00001.
4. 3-Phospho-D-glycerate <=> 3-Phospho-D-glyceroyl phosphate. Reaction R01512 (BKN51_06580), as in step 7 of module M00001.
5. 3-Phospho-D-glyceroyl phosphate <=> D-Glyceraldehyde 3-phosphate. Reaction R01061 (BKN51_06575), as in step 6 of module M00001.
6. D-Glyceraldehyde 3-phosphate <=> Glycerone phosphate. Reaction R01015 (BKN51_06585), as in step 5 of module M00001.
7. Glycerone phosphate + D-Glyceraldehyde 3-phosphate <=> D-Fructose 1,6-bisphosphate. Reaction R01068 (BKN51_18340, BKN51_32560), as in step 4 of module M00001.
8. D-Fructose 1,6-bisphosphate <=> D-Fructose 6-phosphate. D-Fructose 1,6-bisphosphate + H2O <=> D-Fructose 6-phosphate + Orthophosphate (R00762, EC 3.1.3.11). Catalysed by fructose-1,6-bisphosphatase II: BKN51_27640.

## C5 isoprenoid biosynthesis, non-mevalonate pathway (module M00096, complete in this genome)
1. D-Glyceraldehyde 3-phosphate + Pyruvate <=> 1-Deoxy-D-xylulose 5-phosphate. Pyruvate + D-Glyceraldehyde 3-phosphate <=> 1-Deoxy-D-xylulose 5-phosphate + CO2 (R05636, EC 2.2.1.7). Catalysed by 1-deoxy-D-xylulose-5-phosphate synthase: BKN51_05630.
2. 1-Deoxy-D-xylulose 5-phosphate <=> 2-C-Methyl-D-erythritol 4-phosphate. 2-C-Methyl-D-erythritol 4-phosphate + NADP+ <=> 1-Deoxy-D-xylulose 5-phosphate + NADPH + H+ (R05688, EC 1.1.1.267). Catalysed by 1-deoxy-D-xylulose-5-phosphate reductoisomerase: BKN51_22830.
3. 2-C-Methyl-D-erythritol 4-phosphate <=> 4-(Cytidine 5'-diphospho)-2-C-methyl-D-erythritol. 2-C-Methyl-D-erythritol 4-phosphate + CTP <=> 4-(Cytidine 5'-diphospho)-2-C-methyl-D-erythritol + Diphosphate (R05633, EC 2.7.7.60). Catalysed by 2-C-methyl-D-erythritol 4-phosphate cytidylyltransferase: BKN51_22225, BKN51_30620.
4. 4-(Cytidine 5'-diphospho)-2-C-methyl-D-erythritol <=> 2-Phospho-4-(cytidine 5'-diphospho)-2-C-methyl-D-erythritol. 4-(Cytidine 5'-diphospho)-2-C-methyl-D-erythritol + ATP <=> 2-Phospho-4-(cytidine 5'-diphospho)-2-C-methyl-D-erythritol + ADP (R05634, EC 2.7.1.148). Catalysed by 4-diphosphocytidyl-2-C-methyl-D-erythritol kinase: BKN51_28400.
5. 2-Phospho-4-(cytidine 5'-diphospho)-2-C-methyl-D-erythritol <=> 2-C-Methyl-D-erythritol 2,4-cyclodiphosphate. 2-Phospho-4-(cytidine 5'-diphospho)-2-C-methyl-D-erythritol <=> 2-C-Methyl-D-erythritol 2,4-cyclodiphosphate + CMP (R05637, EC 4.6.1.12). Catalysed by 2-C-methyl-D-erythritol 2,4-cyclodiphosphate synthase: BKN51_30625.
6. 2-C-Methyl-D-erythritol 2,4-cyclodiphosphate <=> 1-Hydroxy-2-methyl-2-butenyl 4-diphosphate. 2-C-Methyl-D-erythritol 2,4-cyclodiphosphate + 2 Reduced ferredoxin <=> 1-Hydroxy-2-methyl-2-butenyl 4-diphosphate + H2O + 2 Oxidized ferredoxin (R08689, EC 1.17.7.1). Catalysed by (E)-4-hydroxy-3-methylbut-2-enyl-diphosphate synthase: BKN51_22820. Alternatively: 1-Hydroxy-2-methyl-2-butenyl 4-diphosphate + H2O + Oxidized flavodoxin <=> 2-C-Methyl-D-erythritol 2,4-cyclodiphosphate + Reduced flavodoxin (R10859, EC 1.17.7.3). Catalysed by (E)-4-hydroxy-3-methylbut-2-enyl-diphosphate synthase: BKN51_22820.
7. 1-Hydroxy-2-methyl-2-butenyl 4-diphosphate <=> Isopentenyl diphosphate. 1-Hydroxy-2-methyl-2-butenyl 4-diphosphate + 2 Reduced ferredoxin + 2 H+ <=> Isopentenyl diphosphate + 2 Oxidized ferredoxin + H2O (R05884, EC 1.17.7.4). Catalysed by 4-hydroxy-3-methylbut-2-en-1-yl diphosphate reductase: BKN51_27615.
8. Isopentenyl diphosphate <=> Dimethylallyl diphosphate (R01123, EC 5.3.3.2). Catalysed by isopentenyl-diphosphate Delta-isomerase: BKN51_32020.

## Heme biosynthesis, bacteria, glutamyl-tRNA => coproporphyrin III => heme (module M00926, complete in this genome)
1. L-Glutamyl-tRNA(Glu) <=> (S)-4-Amino-5-oxopentanoate. L-Glutamyl-tRNA(Glu) + NADPH + H+ <=> (S)-4-Amino-5-oxopentanoate + tRNA(Glu) + NADP+ (R04109, EC 1.2.1.70). Catalysed by glutamyl-tRNA reductase: BKN51_36590.
2. (S)-4-Amino-5-oxopentanoate <=> 5-Aminolevulinate. 5-Aminolevulinate <=> (S)-4-Amino-5-oxopentanoate (R02272, EC 5.4.3.8). Catalysed by glutamate-1-semialdehyde 2,1-aminomutase: BKN51_36640, BKN51_37045.
3. 5-Aminolevulinate <=> Porphobilinogen. 2 5-Aminolevulinate <=> Porphobilinogen + 2 H2O (R00036, EC 4.2.1.24). Catalysed by porphobilinogen synthase: BKN51_36615.
4. Porphobilinogen <=> Hydroxymethylbilane. 4 Porphobilinogen + H2O <=> Hydroxymethylbilane + 4 Ammonia (R00084, EC 2.5.1.61). Catalysed by hydroxymethylbilane synthase: BKN51_36595.
5. Hydroxymethylbilane <=> Uroporphyrinogen III. Hydroxymethylbilane <=> Uroporphyrinogen III + H2O (R03165, EC 4.2.1.75). Catalysed by uroporphyrinogen-III synthase: BKN51_39670, BKN51_39690; uroporphyrinogen III methyltransferase / synthase: BKN51_36600.
6. Uroporphyrinogen III <=> Coproporphyrinogen III. Uroporphyrinogen III <=> Coproporphyrinogen III + 4 CO2 (R03197, EC 4.1.1.37). Catalysed by uroporphyrinogen decarboxylase: BKN51_05775.
7. Coproporphyrinogen III <=> Coproporphyrin III. Coproporphyrinogen III + 3 Oxygen <=> Coproporphyrin III + 3 Hydrogen peroxide (R04178, EC 1.3.3.15). Catalysed by protoporphyrinogen/coproporphyrinogen III oxidase: BKN51_05780.
8. Coproporphyrin III <=> Fe-coproporphyrin III. Fe-coproporphyrin III + 2 H+ <=> Coproporphyrin III + Fe2+ (R11329, EC 4.99.1.9). Catalysed by protoporphyrin/coproporphyrin ferrochelatase: BKN51_11395.
9. Fe-coproporphyrin III <=> Heme. Fe-coproporphyrin III + 2 Hydrogen peroxide <=> Heme + 2 CO2 + 4 H2O (R11522, EC 1.3.98.5). Catalysed by hydrogen peroxide-dependent heme synthase: BKN51_05785.

## Deoxyribonucleotide biosynthesis, ADP/GDP/CDP/UDP => dATP/dGTP/dCTP/dUTP (module M00053, complete in this genome)
1. ADP <=> dADP. dADP + Thioredoxin disulfide + H2O <=> Thioredoxin + ADP (R02017, EC 1.17.4.1). Catalysed by ribonucleoside-diphosphate reductase alpha chain: BKN51_04405, BKN51_06910; ribonucleoside-diphosphate reductase beta chain: BKN51_06905, BKN51_29820.
2. dADP <=> dATP. ATP + dADP <=> ADP + dATP (R01137, EC 2.7.4.6). Catalysed by nucleoside-diphosphate kinase: BKN51_02115.
3. New starting compound: GDP <=> dGDP. dGDP + Thioredoxin disulfide + H2O <=> GDP + Thioredoxin (R02019, EC 1.17.4.1). Catalysed by ribonucleoside-diphosphate reductase alpha chain: BKN51_04405, BKN51_06910; ribonucleoside-diphosphate reductase beta chain: BKN51_06905, BKN51_29820.
4. dGDP <=> dGTP. ATP + dGDP <=> ADP + dGTP (R01857, EC 2.7.4.6). Catalysed by nucleoside-diphosphate kinase: BKN51_02115.
5. New starting compound: CDP <=> dCDP. dCDP + Thioredoxin disulfide + H2O <=> Thioredoxin + CDP (R02024, EC 1.17.4.1). Catalysed by ribonucleoside-diphosphate reductase alpha chain: BKN51_04405, BKN51_06910; ribonucleoside-diphosphate reductase beta chain: BKN51_06905, BKN51_29820.
6. dCDP <=> dCTP. ATP + dCDP <=> ADP + dCTP (R02326, EC 2.7.4.6). Catalysed by nucleoside-diphosphate kinase: BKN51_02115.
7. New starting compound: UDP <=> dUDP. dUDP + Thioredoxin disulfide + H2O <=> Thioredoxin + UDP (R02018, EC 1.17.4.1). Catalysed by ribonucleoside-diphosphate reductase alpha chain: BKN51_04405, BKN51_06910; ribonucleoside-diphosphate reductase beta chain: BKN51_06905, BKN51_29820.
8. dUDP <=> dUTP. ATP + dUDP <=> ADP + dUTP (R02331, EC 2.7.4.6). Catalysed by nucleoside-diphosphate kinase: BKN51_02115.

## Siroheme biosynthesis, glutamyl-tRNA => siroheme (module M00846, complete in this genome)
1. L-Glutamyl-tRNA(Glu) <=> (S)-4-Amino-5-oxopentanoate. Reaction R04109 (BKN51_36590), as in step 1 of module M00926.
2. (S)-4-Amino-5-oxopentanoate <=> 5-Aminolevulinate. Reaction R02272 (BKN51_36640, BKN51_37045), as in step 2 of module M00926.
3. 5-Aminolevulinate <=> Porphobilinogen. Reaction R00036 (BKN51_36615), as in step 3 of module M00926.
4. Porphobilinogen <=> Hydroxymethylbilane. Reaction R00084 (BKN51_36595), as in step 4 of module M00926.
5. Hydroxymethylbilane <=> Uroporphyrinogen III. Reaction R03165 (BKN51_39670, BKN51_39690, BKN51_36600), as in step 5 of module M00926.
6. Uroporphyrinogen III <=> Precorrin 2. 2 S-Adenosyl-L-methionine + Uroporphyrinogen III <=> 2 S-Adenosyl-L-homocysteine + Precorrin 2 (R03194, EC 2.1.1.107). Catalysed by uroporphyrin-III C-methyltransferase / precorrin-2 dehydrogenase / sirohydrochlorin ferrochelatase: BKN51_11040; uroporphyrinogen III methyltransferase / synthase: BKN51_36600.
7. Precorrin 2 <=> Sirohydrochlorin. Precorrin 2 + NAD+ <=> Sirohydrochlorin + NADH + H+ (R03947, EC 1.3.1.76). Catalysed by uroporphyrin-III C-methyltransferase / precorrin-2 dehydrogenase / sirohydrochlorin ferrochelatase: BKN51_11040.
8. Sirohydrochlorin <=> Siroheme. Siroheme + 2 H+ <=> Fe2+ + Sirohydrochlorin (R02864, EC 4.99.1.4). Catalysed by uroporphyrin-III C-methyltransferase / precorrin-2 dehydrogenase / sirohydrochlorin ferrochelatase: BKN51_11040.

## Glyoxylate cycle (module M00012, complete in this genome)
1. Acetyl-CoA + Oxaloacetate <=> Citrate. Reaction R00351 (BKN51_15170, BKN51_29360, BKN51_29535), as in step 1 of module M00009.
2. Citrate <=> cis-Aconitate. Reaction R01325 (acnA), as in step 2 of module M00009.
3. cis-Aconitate <=> Isocitrate. Reaction R01900 (acnA), as in step 2 of module M00009.
4. Isocitrate <=> Glyoxylate. Isocitrate <=> Succinate + Glyoxylate (R00479, EC 4.1.3.1). Catalysed by isocitrate/methylisocitrate lyase: BKN51_24915.
5. Acetyl-CoA + Glyoxylate <=> (S)-Malate. (S)-Malate + CoA <=> Acetyl-CoA + H2O + Glyoxylate (R00472, EC 2.3.3.9). Catalysed by malate synthase: BKN51_23355, BKN51_24910. Alternatively: L-Malyl-CoA <=> Acetyl-CoA + Glyoxylate (R00473, EC 4.1.3.24). Catalysed by malyl-CoA/(S)-citramalyl-CoA lyase: BKN51_34375. Then: L-Malyl-CoA + H2O <=> (S)-Malate + CoA (R10612). No gene is listed for this reaction.
6. (S)-Malate <=> Oxaloacetate. Reaction R00342 (BKN51_13360), as in step 10 of module M00009.

## UDP-MurNAc biosynthesis, Fru-6P => UDP-MurNAc (module M00995, complete in this genome)
1. D-Fructose 6-phosphate <=> D-Glucosamine 6-phosphate. L-Glutamine + D-Fructose 6-phosphate <=> L-Glutamate + D-Glucosamine 6-phosphate (R00768, EC 2.6.1.16). Catalysed by glutamine---fructose-6-phosphate transaminase (isomerizing): BKN51_19010, BKN51_30255, BKN51_37790.
2. D-Glucosamine 6-phosphate <=> alpha-D-Glucosamine 1-phosphate. alpha-D-Glucosamine 1-phosphate <=> D-Glucosamine 6-phosphate (R02060, EC 5.4.2.10). Catalysed by phosphoglucosamine mutase: BKN51_37735.
3. alpha-D-Glucosamine 1-phosphate <=> N-Acetyl-alpha-D-glucosamine 1-phosphate. Acetyl-CoA + alpha-D-Glucosamine 1-phosphate <=> CoA + N-Acetyl-alpha-D-glucosamine 1-phosphate (R05332, EC 2.3.1.157). Catalysed by bifunctional UDP-N-acetylglucosamine pyrophosphorylase / glucosamine-1-phosphate N-acetyltransferase: BKN51_28345.
4. N-Acetyl-alpha-D-glucosamine 1-phosphate <=> UDP-N-acetyl-alpha-D-glucosamine. UTP + N-Acetyl-alpha-D-glucosamine 1-phosphate <=> Diphosphate + UDP-N-acetyl-alpha-D-glucosamine (R00416, EC 2.7.7.23). Catalysed by bifunctional UDP-N-acetylglucosamine pyrophosphorylase / glucosamine-1-phosphate N-acetyltransferase: BKN51_28345.
5. UDP-N-acetyl-alpha-D-glucosamine <=> UDP-N-acetyl-3-(1-carboxyvinyl)-D-glucosamine. Phosphoenolpyruvate + UDP-N-acetyl-alpha-D-glucosamine <=> UDP-N-acetyl-3-(1-carboxyvinyl)-D-glucosamine + Orthophosphate (R00660, EC 2.5.1.7). Catalysed by UDP-N-acetylglucosamine 1-carboxyvinyltransferase: BKN51_26215.
6. UDP-N-acetyl-3-(1-carboxyvinyl)-D-glucosamine <=> UDP-N-acetylmuramate. UDP-N-acetylmuramate + NAD+ <=> UDP-N-acetyl-3-(1-carboxyvinyl)-D-glucosamine + NADH + H+ (R03191, EC 1.3.1.98). Catalysed by UDP-N-acetylmuramate dehydrogenase: BKN51_36460. Alternatively: UDP-N-acetylmuramate + NADP+ <=> UDP-N-acetyl-3-(1-carboxyvinyl)-D-glucosamine + NADPH + H+ (R03192, EC 1.3.1.98). Catalysed by UDP-N-acetylmuramate dehydrogenase: BKN51_36460.

## Methylcitrate cycle (module M00982, complete in this genome)
1. Oxaloacetate + Propanoyl-CoA <=> 2-Methylcitrate. 2-Methylcitrate + CoA <=> Propanoyl-CoA + Oxaloacetate + H2O (R00931, EC 2.3.3.5). Catalysed by 2-methylcitrate synthase: BKN51_15170.
2. 2-Methylcitrate <=> 2-Methyl-trans-aconitate. Reaction R11263. No gene is listed for this step.
3. 2-Methyl-trans-aconitate <=> (Z)-But-2-ene-1,2,3-tricarboxylate. Reaction R11264. No gene is listed for this step.
Alternative to steps 2-3: 2-Methylcitrate <=> (Z)-But-2-ene-1,2,3-tricarboxylate. 2-Methylcitrate <=> (Z)-But-2-ene-1,2,3-tricarboxylate + H2O (R04424, EC 4.2.1.79). Catalysed by 2-methylcitrate dehydratase: BKN51_15180.
4. (Z)-But-2-ene-1,2,3-tricarboxylate <=> (2S,3R)-3-Hydroxybutane-1,2,3-tricarboxylate. (2S,3R)-3-Hydroxybutane-1,2,3-tricarboxylate <=> (Z)-But-2-ene-1,2,3-tricarboxylate + H2O (R04425, EC 4.2.1.99). Catalysed by aconitate hydratase A / 2-methylisocitrate dehydratase: acnA.
5. (2S,3R)-3-Hydroxybutane-1,2,3-tricarboxylate <=> Succinate. (2S,3R)-3-Hydroxybutane-1,2,3-tricarboxylate <=> Pyruvate + Succinate (R00409, EC 4.1.3.30). Catalysed by isocitrate/methylisocitrate lyase: BKN51_24915; methylisocitrate lyase: BKN51_15175.
6. Succinate <=> Fumarate. Reaction R02164 (BKN51_04270, BKN51_38400, BKN51_04275, BKN51_38395, BKN51_38410, BKN51_38405), as in step 8 of module M00009.
7. Fumarate <=> (S)-Malate. Reaction R01082 (BKN51_05350, aspA), as in step 9 of module M00009.
8. (S)-Malate <=> Oxaloacetate. Reaction R00342 (BKN51_13360), as in step 10 of module M00009.

## Threonine biosynthesis, aspartate => homoserine => threonine (module M00018, complete in this genome)
1. L-Aspartate <=> 4-Phospho-L-aspartate. Reaction R00480 (BKN51_13000, BKN51_31565), as in step 1 of module M00016.
2. 4-Phospho-L-aspartate <=> L-Aspartate 4-semialdehyde. Reaction R02291 (BKN51_31560), as in step 2 of module M00016.
3. L-Aspartate 4-semialdehyde <=> L-Homoserine. L-Homoserine + NAD+ <=> L-Aspartate 4-semialdehyde + NADH + H+ (R01773, EC 1.1.1.3). Catalysed by homoserine dehydrogenase: BKN51_26385. Alternatively: L-Homoserine + NADP+ <=> L-Aspartate 4-semialdehyde + NADPH + H+ (R01775, EC 1.1.1.3). Catalysed by homoserine dehydrogenase: BKN51_26385.
4. L-Homoserine <=> O-Phospho-L-homoserine. ATP + L-Homoserine <=> ADP + O-Phospho-L-homoserine (R01771, EC 2.7.1.39). Catalysed by homoserine kinase: BKN51_26375.
5. O-Phospho-L-homoserine <=> L-Threonine. O-Phospho-L-homoserine + H2O <=> L-Threonine + Orthophosphate (R01466, EC 4.2.3.1). Catalysed by threonine synthase: BKN51_02250, BKN51_15890, BKN51_26380.

## Lycopene biosynthesis, geranylgeranyl-PP => lycopene (module M00097, complete in this genome)
1. Geranylgeranyl diphosphate <=> Prephytoene diphosphate. 2 Geranylgeranyl diphosphate <=> Diphosphate + Prephytoene diphosphate (R02065, EC 2.5.1.32). Catalysed by 15-cis-phytoene synthase: BKN51_04125.
2. Prephytoene diphosphate <=> 15-cis-Phytoene. Prephytoene diphosphate <=> Diphosphate + 15-cis-Phytoene (R04218, EC 2.5.1.32). Catalysed by 15-cis-phytoene synthase: BKN51_04125.
3. 15-cis-Phytoene <=> 15,9'-dicis-Phytofluene. Reaction R09653. No gene is listed for this step.
4. 15,9'-dicis-Phytofluene <=> 9,15,9'-tricis-zeta-Carotene. Reaction R09654. No gene is listed for this step.
5. 9,15,9'-tricis-zeta-Carotene <=> 9,9'-dicis-zeta-Carotene. Reaction R09655. No gene is listed for this step.
6. 9,9'-dicis-zeta-Carotene <=> 7,9,9'-tricis-Neurosporene. Reaction R09656. No gene is listed for this step.
7. 7,9,9'-tricis-Neurosporene <=> 7,9,7',9'-tetracis-Lycopene. Reaction R09658. No gene is listed for this step.
8. 7,9,7',9'-tetracis-Lycopene <=> Lycopene. Reaction R07512. No gene is listed for this step.
9. From the product of step 2: 15-cis-Phytoene <=> all-trans-Phytofluene. 15-cis-Phytoene + Acceptor <=> all-trans-Phytofluene + Reduced acceptor (R09692, EC 1.3.99.28, 1.3.99.29, 1.3.99.31). Catalysed by phytoene desaturase: BKN51_04130.
10. all-trans-Phytofluene <=> all-trans-zeta-Carotene. all-trans-Phytofluene + Acceptor <=> all-trans-zeta-Carotene + Reduced acceptor (R04787, EC 1.3.99.28, 1.3.99.29, 1.3.99.31). Catalysed by phytoene desaturase: BKN51_04130.
11. all-trans-zeta-Carotene <=> all-trans-Neurosporene. all-trans-zeta-Carotene + Reduced acceptor + Oxygen <=> all-trans-Neurosporene + 2 H2O + Acceptor (R04798, EC 1.3.99.26, 1.3.99.28, 1.3.99.31). Catalysed by phytoene desaturase: BKN51_04130.
12. all-trans-Neurosporene <=> Lycopene. all-trans-Neurosporene + Reduced acceptor + Oxygen <=> Lycopene + Acceptor + 2 H2O (R04800, EC 1.3.99.26, 1.3.99.31). Catalysed by phytoene desaturase: BKN51_04130.

## Pyrimidine deoxyribonucleotide biosynthesis, UDP => dTTP (module M00938, complete in this genome)
1. UDP <=> dUDP. Reaction R02018 (BKN51_04405, BKN51_06910, BKN51_06905, BKN51_29820), as in step 7 of module M00053.
2. dUDP <=> dUTP. Reaction R02331 (BKN51_02115), as in step 8 of module M00053.
3. dUTP <=> dUMP. dUTP + H2O <=> dUMP + Diphosphate (R02100, EC 3.6.1.23). Catalysed by dUTP diphosphatase: BKN51_05545.
4. dUMP <=> dTMP. 5,10-Methylenetetrahydrofolate + dUMP + NADPH + H+ <=> Tetrahydrofolate + dTMP + NADP+ (R06613, EC 2.1.1.148). Catalysed by thymidylate synthase (FAD): thyX (BKN51_03805).
5. dTMP <=> dTDP. ATP + dTMP <=> ADP + dTDP (R02094, EC 2.7.4.9). Catalysed by dTMP kinase: BKN51_27330, BKN51_31105.
6. dTDP <=> dTTP. ATP + dTDP <=> ADP + dTTP (R02093, EC 2.7.4.6). Catalysed by nucleoside-diphosphate kinase: BKN51_02115.

## Ornithine-ammonia cycle (module M00978, complete in this genome)
1. Ammonia <=> L-Glutamine. ATP + L-Glutamate + Ammonia <=> ADP + Orthophosphate + L-Glutamine (R00253, EC 6.3.1.2). Catalysed by glutamine synthetase: BKN51_21615, BKN51_23845, BKN51_40150, BKN51_40205.
2. L-Glutamine <=> Carbamoyl phosphate. 2 ATP + L-Glutamine + HCO3- + H2O <=> 2 ADP + Orthophosphate + L-Glutamate + Carbamoyl phosphate (R00575, EC 6.3.5.5). Catalysed by carbamoyl-phosphate synthase large subunit: BKN51_03400, BKN51_06340; carbamoyl-phosphate synthase small subunit: BKN51_06335.
3. Carbamoyl phosphate <=> L-Citrulline. Carbamoyl phosphate + L-Ornithine <=> Orthophosphate + L-Citrulline (R01398, EC 2.1.3.3). Catalysed by ornithine carbamoyltransferase: BKN51_08250, BKN51_08535, BKN51_17720.
4. L-Citrulline <=> N-(L-Arginino)succinate. ATP + L-Citrulline + L-Aspartate <=> AMP + Diphosphate + N-(L-Arginino)succinate (R01954, EC 6.3.4.5). Catalysed by argininosuccinate synthase: BKN51_03085.
5. N-(L-Arginino)succinate <=> L-Arginine. N-(L-Arginino)succinate <=> Fumarate + L-Arginine (R01086, EC 4.3.2.1). Catalysed by argininosuccinate lyase: BKN51_17705.
6. L-Arginine <=> CO2 + Ammonia. L-Arginine + 2 H2O <=> L-Ornithine + CO2 + 2 Ammonia (R13308, EC 3.5.3.27). Catalysed by arginine dihydrolase: BKN51_19465, BKN51_19845, BKN51_36950.

## Ornithine biosynthesis, glutamate => ornithine (module M00028, complete in this genome)
1. L-Glutamate <=> N-Acetyl-L-glutamate. Acetyl-CoA + L-Glutamate <=> CoA + N-Acetyl-L-glutamate (R00259, EC 2.3.1.1). Catalysed by amino-acid N-acetyltransferase: BKN51_03900; glutamate N-acetyltransferase / amino-acid N-acetyltransferase: BKN51_17735; N-acetylglutamate synthase: BKN51_39160.
2. N-Acetyl-L-glutamate <=> N-Acetyl-L-glutamate 5-phosphate. ATP + N-Acetyl-L-glutamate <=> ADP + N-Acetyl-L-glutamate 5-phosphate (R02649, EC 2.7.2.8). Catalysed by acetylglutamate kinase: BKN51_17730.
3. N-Acetyl-L-glutamate 5-phosphate <=> N-Acetyl-L-glutamate 5-semialdehyde. N-Acetyl-L-glutamate 5-semialdehyde + Orthophosphate + NADP+ <=> N-Acetyl-L-glutamate 5-phosphate + NADPH + H+ (R03443, EC 1.2.1.38). Catalysed by N-acetyl-gamma-glutamyl-phosphate reductase: BKN51_17740.
4. N-Acetyl-L-glutamate 5-semialdehyde <=> N-Acetylornithine. N-Acetylornithine + 2-Oxoglutarate <=> N-Acetyl-L-glutamate 5-semialdehyde + L-Glutamate (R02283, EC 2.6.1.11). Catalysed by acetylornithine/N-succinyldiaminopimelate aminotransferase: BKN51_17725.
5. N-Acetylornithine <=> L-Ornithine. N-Acetylornithine + L-Glutamate <=> L-Ornithine + N-Acetyl-L-glutamate (R02282, EC 2.3.1.35). Catalysed by glutamate N-acetyltransferase / amino-acid N-acetyltransferase: BKN51_17735.

## Guanine ribonucleotide biosynthesis, IMP => GDP,GTP (module M00050, complete in this genome)
1. IMP <=> Xanthosine 5'-phosphate. IMP + NAD+ + H2O <=> Xanthosine 5'-phosphate + NADH + H+ (R01130, EC 1.1.1.205). Catalysed by IMP dehydrogenase: BKN51_37940, BKN51_37950.
2. Xanthosine 5'-phosphate <=> GMP. ATP + Xanthosine 5'-phosphate + Ammonia <=> AMP + Diphosphate + GMP (R01230, EC 6.3.5.2). Catalysed by GMP synthase (glutamine-hydrolysing): BKN51_37990. Alternatively: ATP + Xanthosine 5'-phosphate + L-Glutamine + H2O <=> AMP + Diphosphate + GMP + L-Glutamate (R01231, EC 6.3.5.2). Catalysed by GMP synthase (glutamine-hydrolysing): BKN51_37990.
3. GMP <=> GDP. ATP + GMP <=> ADP + GDP (R00332, EC 2.7.4.8). Catalysed by guanylate kinase: BKN51_06355.
4. GDP <=> GTP. ATP + GDP <=> ADP + GTP (R00330, EC 2.7.4.6). Catalysed by nucleoside-diphosphate kinase: BKN51_02115.

## Pyrimidine ribonucleotide biosynthesis, UMP => UDP/UTP,CDP/CTP (module M00052, complete in this genome)
1. UMP <=> UDP. ATP + UMP <=> ADP + UDP (R00158, EC 2.7.4.22). Catalysed by uridylate kinase: BKN51_23030.
2. UDP <=> UTP. ATP + UDP <=> ADP + UTP (R00156, EC 2.7.4.6). Catalysed by nucleoside-diphosphate kinase: BKN51_02115.
3. UTP <=> CTP. ATP + UTP + Ammonia <=> ADP + Orthophosphate + CTP (R00571, EC 6.3.4.2). Catalysed by CTP synthase: BKN51_17595. Alternatively: ATP + UTP + L-Glutamine + H2O <=> ADP + Orthophosphate + CTP + L-Glutamate (R00573, EC 6.3.4.2). Catalysed by CTP synthase: BKN51_17595.
4. CTP <=> CDP. ATP + CDP <=> ADP + CTP (R00570, EC 2.7.4.6). Catalysed by nucleoside-diphosphate kinase: BKN51_02115.

## Ectoine biosynthesis, aspartate => ectoine (module M00033, complete in this genome)
1. L-Aspartate <=> 4-Phospho-L-aspartate. Reaction R00480 (BKN51_13000, BKN51_31565), as in step 1 of module M00016.
2. 4-Phospho-L-aspartate <=> L-Aspartate 4-semialdehyde. Reaction R02291 (BKN51_31560), as in step 2 of module M00016.
3. L-Aspartate 4-semialdehyde <=> L-2,4-Diaminobutanoate. L-Glutamate + L-Aspartate 4-semialdehyde <=> 2-Oxoglutarate + L-2,4-Diaminobutanoate (R06977, EC 2.6.1.76). Catalysed by diaminobutyrate-2-oxoglutarate transaminase: BKN51_12990, BKN51_30315.
4. L-2,4-Diaminobutanoate <=> N(gamma)-Acetyldiaminobutyrate. L-2,4-Diaminobutanoate + Acetyl-CoA <=> N(gamma)-Acetyldiaminobutyrate + CoA (R06978, EC 2.3.1.178). Catalysed by L-2,4-diaminobutyric acid acetyltransferase: BKN51_30320.
5. N(gamma)-Acetyldiaminobutyrate <=> Ectoine. N(gamma)-Acetyldiaminobutyrate <=> H2O + Ectoine (R06979, EC 4.2.1.108). Catalysed by L-ectoine synthase: ectC (BKN51_30310).

## NAD biosynthesis, aspartate => quinolinate => NAD (module M00115, complete in this genome)
1. L-Aspartate <=> Iminoaspartate. L-Aspartate + Oxygen <=> Iminoaspartate + Hydrogen peroxide (R00481, EC 1.4.3.16). Catalysed by L-aspartate oxidase: BKN51_21970.
2. Iminoaspartate <=> Quinolinate. Quinolinate + 2 H2O + Orthophosphate <=> Iminoaspartate + Glycerone phosphate (R04292, EC 2.5.1.72). Catalysed by quinolinate synthase: BKN51_21975.
3. Quinolinate <=> Nicotinate D-ribonucleotide. Nicotinate D-ribonucleotide + Diphosphate + CO2 <=> Quinolinate + 5-Phospho-alpha-D-ribose 1-diphosphate (R03348, EC 2.4.2.19). Catalysed by nicotinate-nucleotide pyrophosphorylase (carboxylating): BKN51_21965.
4. Nicotinate D-ribonucleotide <=> Deamino-NAD+. ATP + Nicotinate D-ribonucleotide <=> Diphosphate + Deamino-NAD+ (R03005, EC 2.7.7.18). Catalysed by nicotinate-nucleotide adenylyltransferase: BKN51_02215.
5. Deamino-NAD+ <=> NAD+. ATP + Deamino-NAD+ + L-Glutamine + H2O <=> AMP + Diphosphate + NAD+ + L-Glutamate (R00257, EC 6.3.5.1). Catalysed by NAD+ synthase (glutamine-hydrolysing): BKN51_40120.

## Pantothenate biosynthesis, valine/L-aspartate => pantothenate (module M00119, complete in this genome)
1. L-Valine <=> 3-Methyl-2-oxobutanoic acid. Reaction R01214 (BKN51_22235), as in step 5 of module M00019.
2. 3-Methyl-2-oxobutanoic acid <=> 2-Dehydropantoate. 5,10-Methylenetetrahydrofolate + 3-Methyl-2-oxobutanoic acid + H2O <=> Tetrahydrofolate + 2-Dehydropantoate (R01226, EC 2.1.2.11). Catalysed by 3-methyl-2-oxobutanoate hydroxymethyltransferase: BKN51_40095.
3. 2-Dehydropantoate <=> (R)-Pantoate. (R)-Pantoate + NADP+ <=> 2-Dehydropantoate + NADPH + H+ (R02472, EC 1.1.1.169). Catalysed by 2-dehydropantoate 2-reductase: BKN51_08690.
4. New starting compound: L-Aspartate <=> beta-Alanine. L-Aspartate <=> beta-Alanine + CO2 (R00489, EC 4.1.1.11, 4.1.1.15). Catalysed by aspartate 1-decarboxylase: BKN51_30920; glutamate decarboxylase: BKN51_31500.
5. (R)-Pantoate + beta-Alanine <=> Pantothenate. ATP + (R)-Pantoate + beta-Alanine <=> AMP + Diphosphate + Pantothenate (R02473, EC 6.3.2.1). Catalysed by pantoate--beta-alanine ligase: BKN51_30925.

## Coenzyme A biosynthesis, pantothenate => CoA (module M00120, complete in this genome)
1. Pantothenate <=> D-4'-Phosphopantothenate. ATP + Pantothenate <=> ADP + D-4'-Phosphopantothenate (R03018, EC 2.7.1.33). Catalysed by type I pantothenate kinase: BKN51_34940; type III pantothenate kinase: BKN51_30915.
2. D-4'-Phosphopantothenate <=> (R)-4'-Phosphopantothenoyl-L-cysteine. CTP + D-4'-Phosphopantothenate + L-Cysteine <=> CMP + Diphosphate + (R)-4'-Phosphopantothenoyl-L-cysteine (R04231, EC 6.3.2.5). Catalysed by phosphopantothenoylcysteine decarboxylase / phosphopantothenate---cysteine ligase: BKN51_06365.
3. (R)-4'-Phosphopantothenoyl-L-cysteine <=> Pantetheine 4'-phosphate. (R)-4'-Phosphopantothenoyl-L-cysteine <=> Pantetheine 4'-phosphate + CO2 (R03269, EC 4.1.1.36). Catalysed by phosphopantothenoylcysteine decarboxylase / phosphopantothenate---cysteine ligase: BKN51_06365.
4. Pantetheine 4'-phosphate <=> Dephospho-CoA. ATP + Pantetheine 4'-phosphate <=> Diphosphate + Dephospho-CoA (R03035, EC 2.7.7.3). Catalysed by pantetheine-phosphate adenylyltransferase: BKN51_23965.
5. Dephospho-CoA <=> CoA. ATP + Dephospho-CoA <=> ADP + CoA (R00130, EC 2.7.1.24). Catalysed by dephospho-CoA kinase: BKN51_18170.

## Biotin biosynthesis, pimeloyl-ACP/CoA => biotin (module M00123, complete in this genome)
1. Pimeloyl-[acyl-carrier protein] <=> 8-Amino-7-oxononanoate. Pimeloyl-[acyl-carrier protein] + L-Alanine <=> 8-Amino-7-oxononanoate + Acyl-carrier protein + CO2 (R10124, EC 2.3.1.47). Catalysed by 8-amino-7-oxononanoate synthase: BKN51_22765.
2. New starting compound: Pimeloyl-CoA <=> 8-Amino-7-oxononanoate. Pimeloyl-CoA + L-Alanine <=> 8-Amino-7-oxononanoate + CoA + CO2 (R03210, EC 2.3.1.47). Catalysed by 8-amino-7-oxononanoate synthase: BKN51_22765.
3. 8-Amino-7-oxononanoate <=> 7,8-Diaminononanoate. S-Adenosyl-L-methionine + 8-Amino-7-oxononanoate <=> S-Adenosyl-4-methylthio-2-oxobutanoate + 7,8-Diaminononanoate (R03231, EC 2.6.1.62). Catalysed by adenosylmethionine---8-amino-7-oxononanoate aminotransferase: BKN51_22020.
4. 7,8-Diaminononanoate <=> Dethiobiotin. ATP + 7,8-Diaminononanoate + CO2 <=> ADP + Orthophosphate + Dethiobiotin (R03182, EC 6.3.3.3). Catalysed by dethiobiotin synthetase: BKN51_22005.
5. Dethiobiotin <=> Biotin. Dethiobiotin + Sulfur donor + 2 S-Adenosyl-L-methionine + 2 e- + 2 H+ <=> Biotin + 2 L-Methionine + 2 5'-Deoxyadenosine (R01078, EC 2.8.1.6). Catalysed by biotin synthase: BKN51_22000.

## Galactofuranan biosynthesis, decaprenyl phosphate + UDP-GlcNAc (+ dTDP-Rha/UDP-Galf) => GL-5 (module M00888, complete in this genome)
1. Decaprenol phosphate + UDP-N-acetyl-D-glucosamine <=> GlcNAc-pyrophosphoryldecaprenol. UDP-N-acetyl-D-glucosamine + Decaprenol phosphate <=> UMP + GlcNAc-pyrophosphoryldecaprenol (R12075, EC 2.7.8.35). Catalysed by UDP-GlcNAc:undecaprenyl-phosphate/decaprenyl-phosphate GlcNAc-1-phosphate transferase: BKN51_26285.
2. GlcNAc-pyrophosphoryldecaprenol + dTDP-L-rhamnose <=> Rhamnosyl-N-acetyl-glucosaminyl-decaprenyl diphosphate. dTDP-L-rhamnose + GlcNAc-pyrophosphoryldecaprenol <=> dTDP + Rhamnosyl-N-acetyl-glucosaminyl-decaprenyl diphosphate (R12077, EC 2.4.1.289). Catalysed by N-acetylglucosaminyl-diphospho-decaprenol L-rhamnosyltransferase: BKN51_39105.
